A KEGG organism pathway
Organism: Minicystis rosea (Prokaryotes > Bacteria > Myxococcota > Minicystis) (part 2 of 8)
Genes are placed on KEGG's reference pathway by orthology. The organism may not use every step.

Reaction sequence 7
4) (2S,4S)-4-Hydroxy-2,3,4,5-tetrahydrodipicolinate <=> 2,3,4,5-Tetrahydrodipicolinate. 2,3,4,5-Tetrahydrodipicolinate + NAD+ + H2O <=> (2S,4S)-4-Hydroxy-2,3,4,5-tetrahydrodipicolinate + NADH + H+ (R04198, EC 1.17.1.8). Catalysed by 4-hydroxy-tetrahydrodipicolinate reductase: A7982_10005, A7982_12381. Alternatively: 2,3,4,5-Tetrahydrodipicolinate + NADP+ + H2O <=> (2S,4S)-4-Hydroxy-2,3,4,5-tetrahydrodipicolinate + NADPH + H+ (R04199, EC 1.17.1.8). Catalysed by 4-hydroxy-tetrahydrodipicolinate reductase: A7982_10005, A7982_12381.
5) 2,3,4,5-Tetrahydrodipicolinate <=> N-Succinyl-2-L-amino-6-oxoheptanedioate. Succinyl-CoA + 2,3,4,5-Tetrahydrodipicolinate + H2O <=> CoA + N-Succinyl-2-L-amino-6-oxoheptanedioate (R04365, EC 2.3.1.117). Catalysed by 2,3,4,5-tetrahydropyridine-2,6-dicarboxylate N-succinyltransferase: A7982_00162.
6) N-Succinyl-2-L-amino-6-oxoheptanedioate <=> N-Succinyl-LL-2,6-diaminoheptanedioate. N-Succinyl-LL-2,6-diaminoheptanedioate + 2-Oxoglutarate <=> N-Succinyl-2-L-amino-6-oxoheptanedioate + L-Glutamate (R04475, EC 2.6.1.17). Catalysed by acetylornithine/N-succinyldiaminopimelate aminotransferase: A7982_08483; N-succinyldiaminopimelate aminotransferase: A7982_03690.
7) N-Succinyl-LL-2,6-diaminoheptanedioate <=> LL-2,6-Diaminoheptanedioate. N-Succinyl-LL-2,6-diaminoheptanedioate + H2O <=> Succinate + LL-2,6-Diaminoheptanedioate (R02734, EC 3.5.1.18). Catalysed by succinyl-diaminopimelate desuccinylase: A7982_00163.
8) LL-2,6-Diaminoheptanedioate <=> meso-2,6-Diaminoheptanedioate (R02735, EC 5.1.1.7). Catalysed by diaminopimelate epimerase: A7982_09231.
9) meso-2,6-Diaminoheptanedioate <=> L-Lysine. meso-2,6-Diaminoheptanedioate <=> L-Lysine + CO2 (R00451, EC 4.1.1.20). Catalysed by diaminopimelate decarboxylase: A7982_07107, A7982_08046, A7982_13543.

Reaction sequence 8
1) GTP <=> 2,5-Diamino-6-(5-phospho-D-ribosylamino)pyrimidin-4(3H)-one. GTP + 4 H2O <=> Formate + 2,5-Diamino-6-(5-phospho-D-ribosylamino)pyrimidin-4(3H)-one + 2 Orthophosphate (R00425, EC 3.5.4.25). Catalysed by GTP cyclohydrolase II: A7982_00608, A7982_06351; 3,4-dihydroxy 2-butanone 4-phosphate synthase / GTP cyclohydrolase II: A7982_08295.
2) 2,5-Diamino-6-(5-phospho-D-ribosylamino)pyrimidin-4(3H)-one <=> 5-Amino-6-(5'-phosphoribosylamino)uracil. 2,5-Diamino-6-(5-phospho-D-ribosylamino)pyrimidin-4(3H)-one + H2O <=> 5-Amino-6-(5'-phosphoribosylamino)uracil + Ammonia (R03459, EC 3.5.4.26). Catalysed by diaminohydroxyphosphoribosylaminopyrimidine deaminase / 5-amino-6-(5-phosphoribosylamino)uracil reductase: A7982_02902, A7982_02944.
3) 5-Amino-6-(5'-phosphoribosylamino)uracil <=> 5-Amino-6-(5'-phospho-D-ribitylamino)uracil. 5-Amino-6-(5'-phospho-D-ribitylamino)uracil + NADP+ <=> 5-Amino-6-(5'-phosphoribosylamino)uracil + NADPH + H+ (R03458, EC 1.1.1.193). Catalysed by diaminohydroxyphosphoribosylaminopyrimidine deaminase / 5-amino-6-(5-phosphoribosylamino)uracil reductase: A7982_02902, A7982_02944.
4) 5-Amino-6-(5'-phospho-D-ribitylamino)uracil <=> 5-Amino-6-(1-D-ribitylamino)uracil. 5-Amino-6-(5'-phospho-D-ribitylamino)uracil + H2O <=> 5-Amino-6-(1-D-ribitylamino)uracil + Orthophosphate (R07280, EC 3.1.3.104). Catalysed by FMN hydrolase / 5-amino-6-(5-phospho-D-ribitylamino)uracil phosphatase: A7982_07728.
5) New starting compound: D-Ribulose 5-phosphate <=> L-3,4-Dihydroxybutan-2-one 4-phosphate. D-Ribulose 5-phosphate <=> L-3,4-Dihydroxybutan-2-one 4-phosphate + Formate (R07281, EC 4.1.99.12). Catalysed by 3,4-dihydroxy 2-butanone 4-phosphate synthase / GTP cyclohydrolase II: A7982_08295.
6) 5-Amino-6-(1-D-ribitylamino)uracil + L-3,4-Dihydroxybutan-2-one 4-phosphate <=> 6,7-Dimethyl-8-(D-ribityl)lumazine. 5-Amino-6-(1-D-ribitylamino)uracil + L-3,4-Dihydroxybutan-2-one 4-phosphate <=> 6,7-Dimethyl-8-(D-ribityl)lumazine + 2 H2O + Orthophosphate (R04457, EC 2.5.1.78). Catalysed by 6,7-dimethyl-8-ribityllumazine synthase: A7982_08294.
7) 6,7-Dimethyl-8-(D-ribityl)lumazine <=> Riboflavin. 2 6,7-Dimethyl-8-(D-ribityl)lumazine <=> Riboflavin + 5-Amino-6-(1-D-ribitylamino)uracil (R00066, EC 2.5.1.9). Catalysed by riboflavin synthase: A7982_08296.
8) Riboflavin <=> FMN. ATP + Riboflavin <=> ADP + FMN (R00549, EC 2.7.1.26). Catalysed by riboflavin kinase / FMN adenylyltransferase: A7982_11387.
9) FMN <=> FAD. ATP + FMN <=> Diphosphate + FAD (R00161, EC 2.7.7.2). Catalysed by riboflavin kinase / FMN adenylyltransferase: A7982_11387.

Reaction sequence 9
1) Oxaloacetate <=> Phosphoenolpyruvate. GTP + Oxaloacetate <=> GDP + Phosphoenolpyruvate + CO2 (R00431, EC 4.1.1.32). Catalysed by phosphoenolpyruvate carboxykinase (GTP): A7982_03749. Alternatively: ITP + Oxaloacetate <=> IDP + Phosphoenolpyruvate + CO2 (R00726, EC 4.1.1.32). Catalysed by phosphoenolpyruvate carboxykinase (GTP): A7982_03749.
2) Phosphoenolpyruvate <=> 2-Phospho-D-glycerate. Reaction R00658 (A7982_10674), as in step 9 of reaction sequence 5.
3) 2-Phospho-D-glycerate <=> 3-Phospho-D-glycerate. Reaction R01518 (A7982_02749, A7982_07018, A7982_10982), as in step 8 of reaction sequence 5.
4) 3-Phospho-D-glycerate <=> 3-Phospho-D-glyceroyl phosphate. Reaction R01512 (A7982_07486), as in step 7 of reaction sequence 5.
5) 3-Phospho-D-glyceroyl phosphate <=> D-Glyceraldehyde 3-phosphate. Reaction R01061 (A7982_07485), as in step 6 of reaction sequence 5.
6) D-Glyceraldehyde 3-phosphate <=> Glycerone phosphate. Reaction R01015 (A7982_04316, A7982_07487), as in step 5 of reaction sequence 5.
7) Glycerone phosphate + D-Glyceraldehyde 3-phosphate <=> D-Fructose 1,6-bisphosphate. Reaction R01068 (A7982_12214, A7982_01287), as in step 4 of reaction sequence 5.
8) D-Fructose 1,6-bisphosphate <=> D-Fructose 6-phosphate. D-Fructose 1,6-bisphosphate + H2O <=> D-Fructose 6-phosphate + Orthophosphate (R00762, EC 3.1.3.11). Catalysed by fructose-1,6-bisphosphatase I: A7982_12215; fructose-1,6-bisphosphatase III: A7982_10175.

Reaction sequence 10
1) ADP <=> dADP. dADP + Thioredoxin disulfide + H2O <=> Thioredoxin + ADP (R02017, EC 1.17.4.1). Catalysed by ribonucleoside-diphosphate reductase alpha chain: A7982_08390, A7982_12928; ribonucleoside-diphosphate reductase beta chain: A7982_12929.
2) dADP <=> dATP. ATP + dADP <=> ADP + dATP (R01137, EC 2.7.4.6). Catalysed by nucleoside-diphosphate kinase: A7982_00160.
3) New starting compound: GDP <=> dGDP. dGDP + Thioredoxin disulfide + H2O <=> GDP + Thioredoxin (R02019, EC 1.17.4.1). Catalysed by ribonucleoside-diphosphate reductase alpha chain: A7982_08390, A7982_12928; ribonucleoside-diphosphate reductase beta chain: A7982_12929.
4) dGDP <=> dGTP. ATP + dGDP <=> ADP + dGTP (R01857, EC 2.7.4.6). Catalysed by nucleoside-diphosphate kinase: A7982_00160.
5) New starting compound: CDP <=> dCDP. dCDP + Thioredoxin disulfide + H2O <=> Thioredoxin + CDP (R02024, EC 1.17.4.1). Catalysed by ribonucleoside-diphosphate reductase alpha chain: A7982_08390, A7982_12928; ribonucleoside-diphosphate reductase beta chain: A7982_12929.
6) dCDP <=> dCTP. ATP + dCDP <=> ADP + dCTP (R02326, EC 2.7.4.6). Catalysed by nucleoside-diphosphate kinase: A7982_00160.
7) New starting compound: UDP <=> dUDP. dUDP + Thioredoxin disulfide + H2O <=> Thioredoxin + UDP (R02018, EC 1.17.4.1). Catalysed by ribonucleoside-diphosphate reductase alpha chain: A7982_08390, A7982_12928; ribonucleoside-diphosphate reductase beta chain: A7982_12929.
8) dUDP <=> dUTP. ATP + dUDP <=> ADP + dUTP (R02331, EC 2.7.4.6). Catalysed by nucleoside-diphosphate kinase: A7982_00160.

Reaction sequence 11
1) L-Glutamate <=> N-Acetyl-L-glutamate. Acetyl-CoA + L-Glutamate <=> CoA + N-Acetyl-L-glutamate (R00259, EC 2.3.1.1). Catalysed by bifunctional N-acetylglutamate synthase/kinase: A7982_00314.
2) N-Acetyl-L-glutamate <=> N-Acetyl-L-glutamate 5-phosphate. ATP + N-Acetyl-L-glutamate <=> ADP + N-Acetyl-L-glutamate 5-phosphate (R02649, EC 2.7.2.8). Catalysed by acetylglutamate kinase: A7982_11143; bifunctional N-acetylglutamate synthase/kinase: A7982_00314.
3) N-Acetyl-L-glutamate 5-phosphate <=> N-Acetyl-L-glutamate 5-semialdehyde. N-Acetyl-L-glutamate 5-semialdehyde + Orthophosphate + NADP+ <=> N-Acetyl-L-glutamate 5-phosphate + NADPH + H+ (R03443, EC 1.2.1.38). Catalysed by N-acetyl-gamma-glutamyl-phosphate reductase: A7982_00315.
4) N-Acetyl-L-glutamate 5-semialdehyde <=> N-Acetylornithine. N-Acetylornithine + 2-Oxoglutarate <=> N-Acetyl-L-glutamate 5-semialdehyde + L-Glutamate (R02283, EC 2.6.1.11). Catalysed by acetylornithine/N-succinyldiaminopimelate aminotransferase: A7982_08483.
5) N-Acetylornithine + Carbamoyl phosphate <=> N-Acetyl-L-citrulline. Carbamoyl phosphate + N-Acetylornithine <=> Orthophosphate + N-Acetyl-L-citrulline (R07245, EC 2.1.3.9). Catalysed by N-acetylornithine carbamoyltransferase: A7982_00311.
6) N-Acetyl-L-citrulline <=> L-Citrulline. N-Acetyl-L-citrulline + H2O <=> Acetate + L-Citrulline (R09107, EC 3.5.1.16). Catalysed by acetylornithine deacetylase: A7982_00313.
7) L-Citrulline + L-Aspartate <=> N-(L-Arginino)succinate. ATP + L-Citrulline + L-Aspartate <=> AMP + Diphosphate + N-(L-Arginino)succinate (R01954, EC 6.3.4.5). Catalysed by argininosuccinate synthase: A7982_00312.
8) N-(L-Arginino)succinate <=> L-Arginine + Fumarate. N-(L-Arginino)succinate <=> Fumarate + L-Arginine (R01086, EC 4.3.2.1). Catalysed by argininosuccinate lyase: A7982_00316.

Reaction sequence 12
1) Phosphoenolpyruvate + D-Erythrose 4-phosphate <=> 2-Dehydro-3-deoxy-D-arabino-heptonate 7-phosphate. Phosphoenolpyruvate + D-Erythrose 4-phosphate + H2O <=> 2-Dehydro-3-deoxy-D-arabino-heptonate 7-phosphate + Orthophosphate (R01826, EC 2.5.1.54). Catalysed by 3-deoxy-7-phosphoheptulonate synthase: A7982_07442; 3-deoxy-7-phosphoheptulonate synthase: A7982_09434.
2) 2-Dehydro-3-deoxy-D-arabino-heptonate 7-phosphate <=> 3-Dehydroquinate. 2-Dehydro-3-deoxy-D-arabino-heptonate 7-phosphate <=> 3-Dehydroquinate + Orthophosphate (R03083, EC 4.2.3.4). Catalysed by shikimate kinase / 3-dehydroquinate synthase: A7982_09234.
3) 3-Dehydroquinate <=> 3-Dehydroshikimate. 3-Dehydroquinate <=> 3-Dehydroshikimate + H2O (R03084, EC 4.2.1.10). Catalysed by 3-dehydroquinate dehydratase II: A7982_01781.
4) 3-Dehydroshikimate <=> Shikimate. Shikimate + NADP+ <=> 3-Dehydroshikimate + NADPH + H+ (R02413, EC 1.1.1.25). Catalysed by shikimate dehydrogenase: A7982_00288.
5) Shikimate <=> Shikimate 3-phosphate. ATP + Shikimate <=> ADP + Shikimate 3-phosphate (R02412, EC 2.7.1.71). Catalysed by shikimate kinase / 3-dehydroquinate synthase: A7982_09234.
6) Shikimate 3-phosphate <=> 5-O-(1-Carboxyvinyl)-3-phosphoshikimate. Phosphoenolpyruvate + Shikimate 3-phosphate <=> Orthophosphate + 5-O-(1-Carboxyvinyl)-3-phosphoshikimate (R03460, EC 2.5.1.19). Catalysed by 3-phosphoshikimate 1-carboxyvinyltransferase: A7982_12695.
7) 5-O-(1-Carboxyvinyl)-3-phosphoshikimate <=> Chorismate. 5-O-(1-Carboxyvinyl)-3-phosphoshikimate <=> Chorismate + Orthophosphate (R01714, EC 4.2.3.5). Catalysed by chorismate synthase: A7982_09233.

Reaction sequence 13
1) D-Fructose 6-phosphate <=> D-Glucosamine 6-phosphate. L-Glutamine + D-Fructose 6-phosphate <=> L-Glutamate + D-Glucosamine 6-phosphate (R00768, EC 2.6.1.16). Catalysed by glutamine---fructose-6-phosphate transaminase (isomerizing): A7982_09889.
2) D-Glucosamine 6-phosphate <=> alpha-D-Glucosamine 1-phosphate. alpha-D-Glucosamine 1-phosphate <=> D-Glucosamine 6-phosphate (R02060, EC 5.4.2.10). Catalysed by phosphoglucosamine mutase: A7982_10918.
3) alpha-D-Glucosamine 1-phosphate <=> N-Acetyl-alpha-D-glucosamine 1-phosphate. Acetyl-CoA + alpha-D-Glucosamine 1-phosphate <=> CoA + N-Acetyl-alpha-D-glucosamine 1-phosphate (R05332, EC 2.3.1.157). Catalysed by bifunctional UDP-N-acetylglucosamine pyrophosphorylase / glucosamine-1-phosphate N-acetyltransferase: A7982_06350.
4) N-Acetyl-alpha-D-glucosamine 1-phosphate <=> UDP-N-acetyl-alpha-D-glucosamine. UTP + N-Acetyl-alpha-D-glucosamine 1-phosphate <=> Diphosphate + UDP-N-acetyl-alpha-D-glucosamine (R00416, EC 2.7.7.23). Catalysed by bifunctional UDP-N-acetylglucosamine pyrophosphorylase / glucosamine-1-phosphate N-acetyltransferase: A7982_06350.
5) UDP-N-acetyl-alpha-D-glucosamine <=> UDP-N-acetyl-3-(1-carboxyvinyl)-D-glucosamine. Phosphoenolpyruvate + UDP-N-acetyl-alpha-D-glucosamine <=> UDP-N-acetyl-3-(1-carboxyvinyl)-D-glucosamine + Orthophosphate (R00660, EC 2.5.1.7). Catalysed by UDP-N-acetylglucosamine 1-carboxyvinyltransferase: A7982_08509.
6) UDP-N-acetyl-3-(1-carboxyvinyl)-D-glucosamine <=> UDP-N-acetylmuramate. UDP-N-acetylmuramate + NAD+ <=> UDP-N-acetyl-3-(1-carboxyvinyl)-D-glucosamine + NADH + H+ (R03191, EC 1.3.1.98). Catalysed by UDP-N-acetylmuramate dehydrogenase: A7982_09639. Alternatively: UDP-N-acetylmuramate + NADP+ <=> UDP-N-acetyl-3-(1-carboxyvinyl)-D-glucosamine + NADPH + H+ (R03192, EC 1.3.1.98). Catalysed by UDP-N-acetylmuramate dehydrogenase: A7982_09639.

Reaction sequence 14
1) Chorismate <=> Anthranilate. Chorismate + Ammonia <=> Anthranilate + Pyruvate + H2O (R00985, EC 4.1.3.27). Catalysed by anthranilate synthase component I: A7982_09605; anthranilate synthase component II: A7982_05228. Alternatively: Chorismate + L-Glutamine <=> Anthranilate + Pyruvate + L-Glutamate (R00986, EC 4.1.3.27). Catalysed by anthranilate synthase component I: A7982_09605; anthranilate synthase component II: A7982_05228.
2) Anthranilate <=> N-(5-Phospho-D-ribosyl)anthranilate. N-(5-Phospho-D-ribosyl)anthranilate + Diphosphate <=> Anthranilate + 5-Phospho-alpha-D-ribose 1-diphosphate (R01073, EC 2.4.2.18). Catalysed by anthranilate phosphoribosyltransferase: A7982_05227.
3) N-(5-Phospho-D-ribosyl)anthranilate <=> 1-(2-Carboxyphenylamino)-1-deoxy-D-ribulose 5-phosphate (R03509, EC 5.3.1.24). Catalysed by phosphoribosylanthranilate isomerase: A7982_02630, A7982_12732.
4) 1-(2-Carboxyphenylamino)-1-deoxy-D-ribulose 5-phosphate <=> Indoleglycerol phosphate. 1-(2-Carboxyphenylamino)-1-deoxy-D-ribulose 5-phosphate <=> Indoleglycerol phosphate + CO2 + H2O (R03508, EC 4.1.1.48). Catalysed by indole-3-glycerol phosphate synthase: A7982_05226.
5) Indoleglycerol phosphate <=> L-Tryptophan. L-Serine + Indoleglycerol phosphate <=> L-Tryptophan + D-Glyceraldehyde 3-phosphate + H2O (R02722, EC 4.2.1.20). Catalysed by tryptophan synthase alpha chain: A7982_12982; tryptophan synthase beta chain: A7982_12983.

Reaction sequence 15
1) Uracil <=> 5,6-Dihydrouracil. 5,6-Dihydrouracil + NAD+ <=> Uracil + NADH + H+ (R00977, EC 1.3.1.1). Catalysed by dihydropyrimidine dehydrogenase (NAD+) subunit PreT: A7982_13387; dihydropyrimidine dehydrogenase (NAD+) subunit PreA: A7982_13386.
2) 5,6-Dihydrouracil <=> 3-Ureidopropionate. 5,6-Dihydrouracil + H2O <=> 3-Ureidopropionate (R02269, EC 3.5.2.2). Catalysed by dihydropyrimidinase: A7982_12242.
3) 3-Ureidopropionate <=> beta-Alanine. 3-Ureidopropionate + H2O <=> beta-Alanine + CO2 + Ammonia (R00905, EC 3.5.1.6). Catalysed by beta-ureidopropionase: A7982_13388.
4) New starting compound: Thymine <=> (R)-5,6-Dihydrothymine. (R)-5,6-Dihydrothymine + NAD+ <=> Thymine + NADH + H+ (R11026, EC 1.3.1.1). Catalysed by dihydropyrimidine dehydrogenase (NAD+) subunit PreT: A7982_13387; dihydropyrimidine dehydrogenase (NAD+) subunit PreA: A7982_13386.
5) (R)-5,6-Dihydrothymine <=> (R)-3-Ureidoisobutyrate. (R)-5,6-Dihydrothymine + H2O <=> (R)-3-Ureidoisobutyrate (R03055, EC 3.5.2.2). Catalysed by dihydropyrimidinase: A7982_12242.
6) (R)-3-Ureidoisobutyrate <=> (R)-3-Amino-2-methylpropanoate. (R)-3-Ureidoisobutyrate + H2O <=> (R)-3-Amino-2-methylpropanoate + CO2 + Ammonia (R04666, EC 3.5.1.6). Catalysed by beta-ureidopropionase: A7982_13388.

Reaction sequence 16
1) Acetyl-CoA + Oxaloacetate <=> Citrate. Reaction R00351 (A7982_08974, A7982_12709, A7982_12710), as in step 1 of reaction sequence 3.
2) Citrate <=> cis-Aconitate. Reaction R01325 (A7982_01779, A7982_09209), as in step 2 of reaction sequence 3.
3) cis-Aconitate <=> Isocitrate. Reaction R01900 (A7982_01779, A7982_09209), as in step 2 of reaction sequence 3.
4) Isocitrate <=> Glyoxylate. Isocitrate <=> Succinate + Glyoxylate (R00479, EC 4.1.3.1). Catalysed by isocitrate/methylisocitrate lyase: A7982_10634.
5) Acetyl-CoA + Glyoxylate <=> (S)-Malate. (S)-Malate + CoA <=> Acetyl-CoA + H2O + Glyoxylate (R00472, EC 2.3.3.9). Catalysed by malate synthase: A7982_10633.
6) (S)-Malate <=> Oxaloacetate. Reaction R00342 (A7982_11513), as in step 10 of reaction sequence 3.

Reaction sequence 17
1) L-Aspartate <=> 4-Phospho-L-aspartate. Reaction R00480 (A7982_05940, A7982_10892, A7982_11740), as in step 1 of reaction sequence 7.
2) 4-Phospho-L-aspartate <=> L-Aspartate 4-semialdehyde. Reaction R02291 (A7982_03170), as in step 2 of reaction sequence 7.
3) L-Aspartate 4-semialdehyde <=> L-Homoserine. L-Homoserine + NAD+ <=> L-Aspartate 4-semialdehyde + NADH + H+ (R01773, EC 1.1.1.3). Catalysed by homoserine dehydrogenase: A7982_06651. Alternatively: L-Homoserine + NADP+ <=> L-Aspartate 4-semialdehyde + NADPH + H+ (R01775, EC 1.1.1.3). Catalysed by homoserine dehydrogenase: A7982_06651.
4) L-Homoserine <=> O-Phospho-L-homoserine. ATP + L-Homoserine <=> ADP + O-Phospho-L-homoserine (R01771, EC 2.7.1.39). Catalysed by homoserine kinase type II: A7982_10688.
5) O-Phospho-L-homoserine <=> L-Threonine. O-Phospho-L-homoserine + H2O <=> L-Threonine + Orthophosphate (R01466, EC 4.2.3.1). Catalysed by threonine synthase: A7982_09946.

Reaction sequence 18 (genes listed for only part of it)
1) Geranylgeranyl diphosphate <=> Prephytoene diphosphate. 2 Geranylgeranyl diphosphate <=> Diphosphate + Prephytoene diphosphate (R02065, EC 2.5.1.32). Catalysed by 15-cis-phytoene synthase: A7982_08938.
2) Prephytoene diphosphate <=> 15-cis-Phytoene. Prephytoene diphosphate <=> Diphosphate + 15-cis-Phytoene (R04218, EC 2.5.1.32). Catalysed by 15-cis-phytoene synthase: A7982_08938.
3) 15-cis-Phytoene <=> 15,9'-dicis-Phytofluene. Reaction R09653. No gene is listed for this step.
4) 15,9'-dicis-Phytofluene <=> 9,15,9'-tricis-zeta-Carotene. Reaction R09654. No gene is listed for this step.
5) 9,15,9'-tricis-zeta-Carotene <=> 9,9'-dicis-zeta-Carotene. Reaction R09655. No gene is listed for this step.
6) 9,9'-dicis-zeta-Carotene <=> 7,9,9'-tricis-Neurosporene. Reaction R09656. No gene is listed for this step.
7) 7,9,9'-tricis-Neurosporene <=> 7,9,7',9'-tetracis-Lycopene. Reaction R09658. No gene is listed for this step.
8) 7,9,7',9'-tetracis-Lycopene <=> Lycopene. Reaction R07512. No gene is listed for this step.
9) From the product of step 2: 15-cis-Phytoene <=> all-trans-Phytofluene. 15-cis-Phytoene + Acceptor <=> all-trans-Phytofluene + Reduced acceptor (R09692, EC 1.3.99.28, 1.3.99.29, 1.3.99.31). Catalysed by phytoene desaturase: A7982_08939.
10) all-trans-Phytofluene <=> all-trans-zeta-Carotene. all-trans-Phytofluene + Acceptor <=> all-trans-zeta-Carotene + Reduced acceptor (R04787, EC 1.3.99.28, 1.3.99.29, 1.3.99.31). Catalysed by phytoene desaturase: A7982_08939.
11) all-trans-zeta-Carotene <=> all-trans-Neurosporene. all-trans-zeta-Carotene + Reduced acceptor + Oxygen <=> all-trans-Neurosporene + 2 H2O + Acceptor (R04798, EC 1.3.99.26, 1.3.99.28, 1.3.99.31). Catalysed by phytoene desaturase: A7982_08939.
12) all-trans-Neurosporene <=> Lycopene. all-trans-Neurosporene + Reduced acceptor + Oxygen <=> Lycopene + Acceptor + 2 H2O (R04800, EC 1.3.99.26, 1.3.99.31). Catalysed by phytoene desaturase: A7982_08939.

Reaction sequence 19
1) IMP <=> Xanthosine 5'-phosphate. IMP + NAD+ + H2O <=> Xanthosine 5'-phosphate + NADH + H+ (R01130, EC 1.1.1.205). Catalysed by IMP dehydrogenase: A7982_09898.
2) Xanthosine 5'-phosphate <=> GMP. ATP + Xanthosine 5'-phosphate + Ammonia <=> AMP + Diphosphate + GMP (R01230, EC 6.3.5.2). Catalysed by GMP synthase (glutamine-hydrolysing): A7982_03215, A7982_06553. Alternatively: ATP + Xanthosine 5'-phosphate + L-Glutamine + H2O <=> AMP + Diphosphate + GMP + L-Glutamate (R01231, EC 6.3.5.2). Catalysed by GMP synthase (glutamine-hydrolysing): A7982_03215, A7982_06553.
3) GMP <=> GDP. ATP + GMP <=> ADP + GDP (R00332, EC 2.7.4.8). Catalysed by guanylate kinase: A7982_02479.
4) GDP <=> GTP. ATP + GDP <=> ADP + GTP (R00330, EC 2.7.4.6). Catalysed by nucleoside-diphosphate kinase: A7982_00160.

Reaction sequence 20
1) UMP <=> UDP. ATP + UMP <=> ADP + UDP (R00158, EC 2.7.4.22). Catalysed by uridylate kinase: A7982_08404.
2) UDP <=> UTP. ATP + UDP <=> ADP + UTP (R00156, EC 2.7.4.6). Catalysed by nucleoside-diphosphate kinase: A7982_00160.
3) UTP <=> CTP. ATP + UTP + Ammonia <=> ADP + Orthophosphate + CTP (R00571, EC 6.3.4.2). Catalysed by CTP synthase: A7982_11093. Alternatively: ATP + UTP + L-Glutamine + H2O <=> ADP + Orthophosphate + CTP + L-Glutamate (R00573, EC 6.3.4.2). Catalysed by CTP synthase: A7982_11093.
4) CTP <=> CDP. ATP + CDP <=> ADP + CTP (R00570, EC 2.7.4.6). Catalysed by nucleoside-diphosphate kinase: A7982_00160.

Reaction sequence 21
1) L-Tyrosine <=> 3-(4-Hydroxyphenyl)pyruvate. L-Tyrosine + 2-Oxoglutarate <=> 3-(4-Hydroxyphenyl)pyruvate + L-Glutamate (R00734, EC 2.6.1.1, 2.6.1.57, 2.6.1.9). Catalysed by aspartate aminotransferase: A7982_01149, A7982_09970; histidinol-phosphate aminotransferase: A7982_04835; aromatic-amino-acid transaminase: A7982_08920.
2) 3-(4-Hydroxyphenyl)pyruvate <=> Homogentisate. 3-(4-Hydroxyphenyl)pyruvate + Oxygen <=> Homogentisate + CO2 (R02521, EC 1.13.11.27). Catalysed by 4-hydroxyphenylpyruvate dioxygenase: A7982_01351, A7982_12504.
3) Homogentisate <=> 4-Maleylacetoacetate. Homogentisate + Oxygen <=> 4-Maleylacetoacetate (R02519, EC 1.13.11.5). Catalysed by homogentisate 1,2-dioxygenase: A7982_01352, A7982_12505.
4) 4-Maleylacetoacetate <=> 4-Fumarylacetoacetate (R03181, EC 5.2.1.2). Catalysed by maleylacetoacetate isomerase: A7982_00830.
5) 4-Fumarylacetoacetate <=> Acetoacetate + Fumarate. Acetoacetate + Fumarate <=> 4-Fumarylacetoacetate + H2O (R01364, EC 3.7.1.2). Catalysed by fumarylacetoacetate (FAA) hydrolase: A7982_12503.

Reaction sequence 22
1) L-Aspartate <=> Iminoaspartate. L-Aspartate + Oxygen <=> Iminoaspartate + Hydrogen peroxide (R00481, EC 1.4.3.16). Catalysed by L-aspartate oxidase: A7982_09711.
2) Iminoaspartate <=> Quinolinate. Quinolinate + 2 H2O + Orthophosphate <=> Iminoaspartate + Glycerone phosphate (R04292, EC 2.5.1.72). Catalysed by quinolinate synthase: A7982_10866.
3) Quinolinate <=> Nicotinate D-ribonucleotide. Nicotinate D-ribonucleotide + Diphosphate + CO2 <=> Quinolinate + 5-Phospho-alpha-D-ribose 1-diphosphate (R03348, EC 2.4.2.19). Catalysed by nicotinate-nucleotide pyrophosphorylase (carboxylating): A7982_12230.
4) Nicotinate D-ribonucleotide <=> Deamino-NAD+. ATP + Nicotinate D-ribonucleotide <=> Diphosphate + Deamino-NAD+ (R03005, EC 2.7.7.18). Catalysed by nicotinate-nucleotide adenylyltransferase: A7982_00181.
5) Deamino-NAD+ <=> NAD+. ATP + Deamino-NAD+ + L-Glutamine + H2O <=> AMP + Diphosphate + NAD+ + L-Glutamate (R00257, EC 6.3.5.1). Catalysed by NAD+ synthase (glutamine-hydrolysing): A7982_09422.

Reaction sequence 23
1) Pantothenate <=> D-4'-Phosphopantothenate. ATP + Pantothenate <=> ADP + D-4'-Phosphopantothenate (R03018, EC 2.7.1.33). Catalysed by type III pantothenate kinase: A7982_11812.
2) D-4'-Phosphopantothenate <=> (R)-4'-Phosphopantothenoyl-L-cysteine. CTP + D-4'-Phosphopantothenate + L-Cysteine <=> CMP + Diphosphate + (R)-4'-Phosphopantothenoyl-L-cysteine (R04231, EC 6.3.2.5). Catalysed by phosphopantothenoylcysteine decarboxylase / phosphopantothenate---cysteine ligase: A7982_10458.
3) (R)-4'-Phosphopantothenoyl-L-cysteine <=> Pantetheine 4'-phosphate. (R)-4'-Phosphopantothenoyl-L-cysteine <=> Pantetheine 4'-phosphate + CO2 (R03269, EC 4.1.1.36). Catalysed by phosphopantothenoylcysteine decarboxylase / phosphopantothenate---cysteine ligase: A7982_10458.
4) Pantetheine 4'-phosphate <=> Dephospho-CoA. ATP + Pantetheine 4'-phosphate <=> Diphosphate + Dephospho-CoA (R03035, EC 2.7.7.3). Catalysed by pantetheine-phosphate adenylyltransferase: A7982_04720.
5) Dephospho-CoA <=> CoA. ATP + Dephospho-CoA <=> ADP + CoA (R00130, EC 2.7.1.24). Catalysed by dephospho-CoA kinase: A7982_04774.

Reaction sequence 24
1) Pimeloyl-[acyl-carrier protein] <=> 8-Amino-7-oxononanoate. Pimeloyl-[acyl-carrier protein] + L-Alanine <=> 8-Amino-7-oxononanoate + Acyl-carrier protein + CO2 (R10124, EC 2.3.1.47). Catalysed by 8-amino-7-oxononanoate synthase: A7982_03733, A7982_05372, A7982_09238.
2) New starting compound: Pimeloyl-CoA <=> 8-Amino-7-oxononanoate. Pimeloyl-CoA + L-Alanine <=> 8-Amino-7-oxononanoate + CoA + CO2 (R03210, EC 2.3.1.47). Catalysed by 8-amino-7-oxononanoate synthase: A7982_03733, A7982_05372, A7982_09238.
3) 8-Amino-7-oxononanoate <=> 7,8-Diaminononanoate. S-Adenosyl-L-methionine + 8-Amino-7-oxononanoate <=> S-Adenosyl-4-methylthio-2-oxobutanoate + 7,8-Diaminononanoate (R03231, EC 2.6.1.62). Catalysed by adenosylmethionine---8-amino-7-oxononanoate aminotransferase: A7982_10954.
4) 7,8-Diaminononanoate <=> Dethiobiotin. ATP + 7,8-Diaminononanoate + CO2 <=> ADP + Orthophosphate + Dethiobiotin (R03182, EC 6.3.3.3). Catalysed by dethiobiotin synthetase: A7982_09239.
5) Dethiobiotin <=> Biotin. Dethiobiotin + Sulfur donor + 2 S-Adenosyl-L-methionine + 2 e- + 2 H+ <=> Biotin + 2 L-Methionine + 2 5'-Deoxyadenosine (R01078, EC 2.8.1.6). Catalysed by biotin synthase: A7982_02448.

Reaction sequence 25
1) GTP <=> (8S)-3',8-Cyclo-7,8-dihydroguanosine 5'-triphosphate. GTP + S-Adenosyl-L-methionine + Reduced acceptor <=> (8S)-3',8-Cyclo-7,8-dihydroguanosine 5'-triphosphate + 5'-Deoxyadenosine + L-Methionine + Acceptor (R09394, EC 4.1.99.22). Catalysed by GTP 3',8-cyclase: A7982_08711.
2) (8S)-3',8-Cyclo-7,8-dihydroguanosine 5'-triphosphate <=> Precursor Z. (8S)-3',8-Cyclo-7,8-dihydroguanosine 5'-triphosphate + H2O <=> Precursor Z + Diphosphate (R11372, EC 4.6.1.17). Catalysed by cyclic pyranopterin monophosphate synthase: A7982_00445.
3) Precursor Z <=> Molybdopterin. Precursor Z + 2 Thiocarboxy-[sulfur-carrier protein] <=> Molybdopterin + 2 Sulfur-carrier protein (R09395, EC 2.8.1.12). Catalysed by molybdopterin synthase catalytic subunit: A7982_00444.
4) Molybdopterin <=> Adenylated molybdopterin. ATP + Molybdopterin <=> Diphosphate + Adenylated molybdopterin (R09726, EC 2.7.7.75). Catalysed by molybdopterin adenylyltransferase: A7982_00442.
5) Adenylated molybdopterin <=> Molybdoenzyme molybdenum cofactor. Adenylated molybdopterin + Molybdate <=> Molybdoenzyme molybdenum cofactor + AMP + H2O (R09735, EC 2.10.1.1). Catalysed by molybdopterin molybdotransferase: A7982_00443, A7982_08822.

Reaction sequence 26
1) D-Fructose 6-phosphate <=> D-Mannose 6-phosphate. D-Mannose 6-phosphate <=> D-Fructose 6-phosphate (R00772, EC 5.3.1.8). Catalysed by mannose-6-phosphate isomerase: A7982_01905.
2) D-Mannose 6-phosphate <=> D-Mannose 1-phosphate (R01818, EC 5.4.2.8). Catalysed by phosphomannomutase: A7982_06354; phosphomannomutase / phosphoglucomutase: A7982_09162.
3) D-Mannose 1-phosphate <=> GDP-mannose. GTP + D-Mannose 1-phosphate <=> Diphosphate + GDP-mannose (R00885, EC 2.7.7.13). Catalysed by mannose-1-phosphate guanylyltransferase: A7982_01700; mannose-1-phosphate guanylyltransferase: A7982_09854.
4) GDP-mannose <=> GDP-4-dehydro-6-deoxy-D-mannose. GDP-mannose <=> GDP-4-dehydro-6-deoxy-D-mannose + H2O (R00888, EC 4.2.1.47). Catalysed by GDPmannose 4,6-dehydratase: A7982_07500.
5) GDP-4-dehydro-6-deoxy-D-mannose <=> GDP-4-amino-4,6-dideoxy-alpha-D-mannose. GDP-4-amino-4,6-dideoxy-alpha-D-mannose + 2-Oxoglutarate <=> GDP-4-dehydro-6-deoxy-D-mannose + L-Glutamate (R10460, EC 2.6.1.102). Catalysed by perosamine synthetase: A7982_07503.

Reaction sequence 27
1) IMP <=> N6-(1,2-Dicarboxyethyl)-AMP. GTP + IMP + L-Aspartate <=> GDP + Orthophosphate + N6-(1,2-Dicarboxyethyl)-AMP (R01135, EC 6.3.4.4). Catalysed by adenylosuccinate synthase: A7982_10388.
2) N6-(1,2-Dicarboxyethyl)-AMP <=> AMP. N6-(1,2-Dicarboxyethyl)-AMP <=> Fumarate + AMP (R01083, EC 4.3.2.2). Catalysed by adenylosuccinate lyase: A7982_09206.
3) AMP <=> ADP. ATP + AMP <=> 2 ADP (R00127, EC 2.7.4.3). Catalysed by adenylate kinase: A7982_09505.
4) ADP <=> ATP. ATP + NDP <=> ADP + Nucleoside triphosphate (R00331, EC 2.7.4.6). Catalysed by nucleoside-diphosphate kinase: A7982_00160.

Reaction sequence 28
1) L-Arginine <=> Agmatine. L-Arginine <=> Agmatine + CO2 (R00566, EC 4.1.1.19). Catalysed by arginine decarboxylase: A7982_00187.
2) Agmatine <=> Putrescine. Agmatine + H2O <=> Putrescine + Urea (R01157, EC 3.5.3.11). Catalysed by agmatinase: A7982_00531.
3) New starting compound: S-Adenosyl-L-methionine <=> S-Adenosylmethioninamine. S-Adenosyl-L-methionine + H+ <=> S-Adenosylmethioninamine + CO2 (R00178, EC 4.1.1.50). Catalysed by S-adenosylmethionine decarboxylase: A7982_00984.
4) S-Adenosylmethioninamine + Putrescine <=> Spermidine. S-Adenosylmethioninamine + Putrescine <=> 5'-Methylthioadenosine + Spermidine (R01920, EC 2.5.1.16). Catalysed by spermidine synthase: A7982_00987, A7982_04197, A7982_06726, A7982_06751, A7982_08313, A7982_09748.

Reaction sequence 29
1) Tetrahydrofolate <=> 5,10-Methylenetetrahydrofolate. 5,10-Methylenetetrahydrofolate + Glycine + H2O <=> Tetrahydrofolate + L-Serine (R00945, EC 2.1.2.1). Catalysed by glycine hydroxymethyltransferase: A7982_07167.
2) 5,10-Methylenetetrahydrofolate <=> 5,10-Methenyltetrahydrofolate. 5,10-Methylenetetrahydrofolate + NADP+ <=> 5,10-Methenyltetrahydrofolate + NADPH (R01220, EC 1.5.1.5). Catalysed by methylenetetrahydrofolate dehydrogenase (NADP+) / methenyltetrahydrofolate cyclohydrolase: A7982_04784.
3) 5,10-Methenyltetrahydrofolate <=> 10-Formyltetrahydrofolate. 5,10-Methenyltetrahydrofolate + H2O <=> 10-Formyltetrahydrofolate + H+ (R01655, EC 3.5.4.9). Catalysed by methylenetetrahydrofolate dehydrogenase (NADP+) / methenyltetrahydrofolate cyclohydrolase: A7982_04784.
4) 10-Formyltetrahydrofolate <=> Tetrahydrofolate. Tetrahydrofolate + Formate + ATP <=> ADP + Orthophosphate + 10-Formyltetrahydrofolate (R00943, EC 6.3.4.3). Catalysed by formate--tetrahydrofolate ligase: A7982_05653.

Reaction sequence 30
1) alpha-D-Glucose <=> alpha-D-Glucose 6-phosphate. Reaction R01786 (A7982_01065), as in step 1 of reaction sequence 5. Alternatively: Reaction R02189 (A7982_09717), as in step 1 of reaction sequence 5.
2) alpha-D-Glucose 6-phosphate <=> D-Glucose 1-phosphate. D-Glucose 1-phosphate <=> alpha-D-Glucose 6-phosphate (R00959, EC 5.4.2.2). Catalysed by phosphomannomutase / phosphoglucomutase: A7982_09162.
3) D-Glucose 1-phosphate <=> UDP-glucose. UTP + D-Glucose 1-phosphate <=> Diphosphate + UDP-glucose (R00289, EC 2.7.7.9). Catalysed by UTP--glucose-1-phosphate uridylyltransferase: A7982_09346.

Reaction sequence 31
1) Glycine + Lipoylprotein <=> [Protein]-S8-aminomethyldihydrolipoyllysine + CO2 (R03425, EC 1.4.4.2). Catalysed by glycine cleavage system P protein (glycine dehydrogenase) subunit 1: A7982_07220; glycine cleavage system P protein (glycine dehydrogenase) subunit 2: A7982_09091.
2) [Protein]-S8-aminomethyldihydrolipoyllysine + Tetrahydrofolate <=> Dihydrolipoylprotein + 5,10-Methylenetetrahydrofolate + Ammonia (R04125, EC 2.1.2.10). Catalysed by glycine cleavage system T protein (aminomethyltransferase): A7982_07216.
3) Dihydrolipoylprotein <=> Lipoylprotein. Dihydrolipoylprotein + NAD+ <=> Lipoylprotein + NADH + H+ (R03815, EC 1.8.1.4). Catalysed by dihydrolipoyl dehydrogenase: A7982_08670, A7982_11365.

The pathway described above: Metabolic pathways - Minicystis rosea
KEGG pathway mrm01100
